Pathway: beta-Lactam resistance - Mycobacterium sp. KMS
KEGG pathway mkm01501
Organism: Mycobacterium sp. KMS (Prokaryotes > Bacteria > Actinomycetota > Mycobacterium)
The steps and any description are KEGG's general ones. This genome's genes are matched to them by orthology.
Class: Human Diseases > Drug resistance: antimicrobial

## Interactions and regulation (reference wiring, genes placed by orthology)
Mkms_0239 [nagZ] indirectly inhibits Mkms_2854 [blaI].
Mkms_2854 [blaI] represses expression of Mkms_2148 [penP].
Mkms_2148 [penP] inhibits beta-Lactam antibiotics.
beta-Lactam antibiotics inhibits Mkms_3324 [ftsI].
beta-Lactam antibiotics activates Mkms_2855 [blaR1].
Mkms_2855 [blaR1] inhibits Mkms_2854 [blaI].

## Genes
Mkms_0239: Beta-N-acetylhexosaminidase [K01207; EC 3.2.1.52]
Mkms_2855: peptidase M48, Ste24p [K02172]
Mkms_2854: transcriptional repressor, CopY family [K02171]
Mkms_2148: Beta-lactamase [K17836; EC 3.5.2.6]
Mkms_3324: Peptidoglycan glycosyltransferase [K03587; EC 3.4.16.4]

## Modules complete in this genome
beta-Lactam resistance, Bla system (M00627)
